# Polyketide sugar unit biosynthesis - Erwinia sp. Ejp617
KEGG pathway erj00523
Organism: Erwinia sp. Ejp617 (Prokaryotes > Bacteria > Enterobacteria > Erwinia)
Projected from a reference pathway through KEGG orthologs, so not all of it need apply to this organism.
Class: Metabolism > Metabolism of terpenoids and polyketides

dTDP-L-Rha biosynthesis, Glc-1P => dTDP-L-Rha (module M00793, partly present):
1) D-Glucose 1-phosphate => dTDP-glucose. dTTP + D-Glucose 1-phosphate <=> Diphosphate + dTDP-glucose (R02328, EC 2.7.7.24). Catalysed by glucose-1-phosphate thymidylyltransferase: rmlA (EJP617_13880).
2) dTDP-glucose => dTDP-4-oxo-6-deoxy-D-glucose. dTDP-glucose <=> dTDP-4-oxo-6-deoxy-D-glucose + H2O (R06513, EC 4.2.1.46). Catalysed by dTDP-glucose 4,6-dehydratase: rmlB (EJP617_13870).
3) dTDP-4-oxo-6-deoxy-D-glucose => dTDP-4-dehydro-beta-L-rhamnose. Reaction R06514. No gene is listed for this step.
4) dTDP-4-dehydro-beta-L-rhamnose => dTDP-L-rhamnose. Reaction R02777. No gene is listed for this step.
